L-histidine degradation II in Enterobacter hormaechei
Subsystem of Enterobacter-Hormaechei (paromita98/RECONSTRUCTION-OF-GENOME-SCALE-METABOLIC-MODEL), a genome-scale metabolic model of Enterobacter hormaechei. It holds 3 reactions and 3 genes.

- L-Histidine → NH3 + Urocanate in the cytosol. L-histidine ammonia-lyase (urocanate-forming) (EC 4.3.1.3), encoded by NZ_CP035385_1_1369679_1371190.
- H2O + Urocanate → H+ + 4-Imidazolone-5-propanoate in the cytosol. 4,5-Dihydro-4-oxo-5-imidazolepropanoate hydro-lyase (EC 4.2.1.49), encoded by NZ_CP035385_1_1367994_1369655.
- H2O + H+ + 4-Imidazolone-5-propanoate → N-Formimino-L-glutamate in the cytosol. 4-imidazolone-5-propanoate amidohydrolase (EC 3.5.2.7), encoded by NZ_CP035385_1_1364954_1366171.